# 2-Oxocarboxylic acid metabolism - Sphingopyxis fribergensis
KEGG pathway sphk01210
Organism: Sphingopyxis fribergensis (Prokaryotes > Bacteria > Alphaproteobacteria > Sphingopyxis)
The steps and any description are KEGG's general ones. This genome's genes are matched to them by orthology.
Class: Pathway map

Valine/isoleucine biosynthesis, pyruvate => valine / 2-oxobutanoate => isoleucine (module M00019, complete in this genome)
Step 1: Pyruvate => (S)-2-Acetolactate. (S)-2-Acetolactate + CO2 <=> 2 Pyruvate (R00226, EC 2.2.1.6). Catalysed by acetolactate synthase I/II/III large subunit: SKP52_04875, ilvI (SKP52_12115); acetolactate synthase I/III small subunit: ilvH (SKP52_12120).
Step 2: (S)-2-Acetolactate <=> 3-Hydroxy-3-methyl-2-oxobutanoic acid (R05071, EC 1.1.1.86). Catalysed by ketol-acid reductoisomerase: ilvC (SKP52_12125).
Step 3: 3-Hydroxy-3-methyl-2-oxobutanoic acid => (R)-2,3-Dihydroxy-3-methylbutanoate. (R)-2,3-Dihydroxy-3-methylbutanoate + NADP+ <=> 3-Hydroxy-3-methyl-2-oxobutanoic acid + NADPH + H+ (R04440, EC 1.1.1.86). Catalysed by ketol-acid reductoisomerase: ilvC.
- Alternative to steps 2-3: (S)-2-Acetolactate => (R)-2,3-Dihydroxy-3-methylbutanoate. (R)-2,3-Dihydroxy-3-methylbutanoate + NADP+ <=> (S)-2-Acetolactate + NADPH + H+ (R04439, EC 1.1.1.86). Catalysed by ketol-acid reductoisomerase: ilvC.
Step 4: (R)-2,3-Dihydroxy-3-methylbutanoate => 3-Methyl-2-oxobutanoic acid. (R)-2,3-Dihydroxy-3-methylbutanoate <=> 3-Methyl-2-oxobutanoic acid + H2O (R04441, EC 4.2.1.9). Catalysed by dihydroxy-acid dehydratase: ilvD (SKP52_09130).
Step 5: 3-Methyl-2-oxobutanoic acid <=> L-Valine. L-Valine + 2-Oxoglutarate <=> 3-Methyl-2-oxobutanoic acid + L-Glutamate (R01214, EC 2.6.1.42). Catalysed by branched-chain amino acid aminotransferase: ilvE (SKP52_03830).
Step 6: New starting compound: 2-Oxobutanoate => (S)-2-Aceto-2-hydroxybutanoate. Pyruvate + 2-Oxobutanoate <=> (S)-2-Aceto-2-hydroxybutanoate + CO2 (R08648, EC 2.2.1.6). Catalysed by acetolactate synthase I/II/III large subunit: SKP52_04875, ilvI; acetolactate synthase I/III small subunit: ilvH.
Step 7: (S)-2-Aceto-2-hydroxybutanoate <=> (R)-3-Hydroxy-3-methyl-2-oxopentanoate (R05069, EC 1.1.1.86). Catalysed by ketol-acid reductoisomerase: ilvC.
Step 8: (R)-3-Hydroxy-3-methyl-2-oxopentanoate => (R)-2,3-Dihydroxy-3-methylpentanoate. (R)-2,3-Dihydroxy-3-methylpentanoate + NADP+ <=> (R)-3-Hydroxy-3-methyl-2-oxopentanoate + NADPH + H+ (R05068, EC 1.1.1.86). Catalysed by ketol-acid reductoisomerase: ilvC.
Step 9: (R)-2,3-Dihydroxy-3-methylpentanoate => (S)-3-Methyl-2-oxopentanoic acid. (R)-2,3-Dihydroxy-3-methylpentanoate <=> (S)-3-Methyl-2-oxopentanoic acid + H2O (R05070, EC 4.2.1.9). Catalysed by dihydroxy-acid dehydratase: ilvD.
Step 10: (S)-3-Methyl-2-oxopentanoic acid <=> L-Isoleucine. L-Isoleucine + 2-Oxoglutarate <=> (S)-3-Methyl-2-oxopentanoic acid + L-Glutamate (R02199, EC 2.6.1.42). Catalysed by branched-chain amino acid aminotransferase: ilvE.

Citrate cycle, first carbon oxidation, oxaloacetate => 2-oxoglutarate (module M00010, complete in this genome)
Step 1: Oxaloacetate + Acetyl-CoA => Citrate. Citrate + CoA <=> Acetyl-CoA + H2O + Oxaloacetate (R00351, EC 2.3.3.1). Catalysed by citrate synthase: ccsA (SKP52_09280).
Step 2: Citrate => Isocitrate. Citrate <=> cis-Aconitate + H2O (R01325, EC 4.2.1.3). Catalysed by aconitate hydratase: acn (SKP52_02835). Then: Isocitrate <=> cis-Aconitate + H2O (R01900, EC 4.2.1.3). Catalysed by aconitate hydratase: acn. Alternatively: Citrate <=> Isocitrate (R01324, EC 4.2.1.3). Catalysed by aconitate hydratase: acn.
Step 3: Isocitrate => 2-Oxoglutarate. Isocitrate + NADP+ <=> Oxalosuccinate + NADPH + H+ (R01899, EC 1.1.1.42). Catalysed by isocitrate dehydrogenase: icd (SKP52_15365). Then: Oxalosuccinate <=> 2-Oxoglutarate + CO2 (R00268, EC 1.1.1.42). Catalysed by isocitrate dehydrogenase: icd. Alternatively: Isocitrate + NADP+ <=> 2-Oxoglutarate + CO2 + NADPH + H+ (R00267, EC 1.1.1.42). Catalysed by isocitrate dehydrogenase: icd.

Ornithine biosynthesis, glutamate => ornithine (module M00028, complete in this genome)
Step 1: L-Glutamate => N-Acetyl-L-glutamate. Acetyl-CoA + L-Glutamate <=> CoA + N-Acetyl-L-glutamate (R00259, EC 2.3.1.1). Catalysed by glutamate N-acetyltransferase / amino-acid N-acetyltransferase: argJ (SKP52_17930).
Step 2: N-Acetyl-L-glutamate => N-Acetyl-L-glutamate 5-phosphate. ATP + N-Acetyl-L-glutamate <=> ADP + N-Acetyl-L-glutamate 5-phosphate (R02649, EC 2.7.2.8). Catalysed by acetylglutamate kinase: argB (SKP52_19280).
Step 3: N-Acetyl-L-glutamate 5-phosphate => N-Acetyl-L-glutamate 5-semialdehyde. N-Acetyl-L-glutamate 5-semialdehyde + Orthophosphate + NADP+ <=> N-Acetyl-L-glutamate 5-phosphate + NADPH + H+ (R03443, EC 1.2.1.38). Catalysed by N-acetyl-gamma-glutamyl-phosphate reductase: argC (SKP52_05235).
Step 4: N-Acetyl-L-glutamate 5-semialdehyde => N-Acetylornithine. N-Acetylornithine + 2-Oxoglutarate <=> N-Acetyl-L-glutamate 5-semialdehyde + L-Glutamate (R02283, EC 2.6.1.11). Catalysed by acetylornithine/N-succinyldiaminopimelate aminotransferase: argD1 (SKP52_07710).
Step 5: N-Acetylornithine => L-Ornithine. N-Acetylornithine + L-Glutamate <=> L-Ornithine + N-Acetyl-L-glutamate (R02282, EC 2.3.1.35). Catalysed by glutamate N-acetyltransferase / amino-acid N-acetyltransferase: argJ.

Leucine biosynthesis, 2-oxoisovalerate => 2-oxoisocaproate (module M00432, complete in this genome)
Step 1: 3-Methyl-2-oxobutanoic acid + Acetyl-CoA => alpha-Isopropylmalate. alpha-Isopropylmalate + CoA <=> Acetyl-CoA + 3-Methyl-2-oxobutanoic acid + H2O (R01213, EC 2.3.3.13). Catalysed by 2-isopropylmalate synthase: leuA (SKP52_12185).
Step 2: alpha-Isopropylmalate => (2R,3S)-3-Isopropylmalate. alpha-Isopropylmalate <=> 2-Isopropylmaleate + H2O (R03968, EC 4.2.1.33). Catalysed by 3-isopropylmalate/(R)-2-methylmalate dehydratase large subunit: leuC1 (SKP52_06020), leuC2 (SKP52_17375); 3-isopropylmalate/(R)-2-methylmalate dehydratase small subunit: leuD1 (SKP52_06025), leuD2 (SKP52_17380). Then: (2R,3S)-3-Isopropylmalate <=> 2-Isopropylmaleate + H2O (R04001, EC 4.2.1.33). Catalysed by 3-isopropylmalate/(R)-2-methylmalate dehydratase large subunit: leuC1, leuC2; 3-isopropylmalate/(R)-2-methylmalate dehydratase small subunit: leuD1, leuD2.
Step 3: (2R,3S)-3-Isopropylmalate => 4-Methyl-2-oxopentanoate. (2R,3S)-3-Isopropylmalate + NAD+ <=> (2S)-2-Isopropyl-3-oxosuccinate + NADH + H+ (R04426, EC 1.1.1.85). Catalysed by 3-isopropylmalate dehydrogenase: leuB (SKP52_09815). Then: 4-Methyl-2-oxopentanoate + CO2 <=> (2S)-2-Isopropyl-3-oxosuccinate (R01652). Non-enzymatic.

Ectoine biosynthesis, aspartate => ectoine (module M00033, complete in this genome)
Step 1: L-Aspartate => 4-Phospho-L-aspartate. ATP + L-Aspartate <=> ADP + 4-Phospho-L-aspartate (R00480, EC 2.7.2.4). Catalysed by aspartate kinase: lysC (SKP52_14360), SKP52_15810.
Step 2: 4-Phospho-L-aspartate => L-Aspartate 4-semialdehyde. L-Aspartate 4-semialdehyde + Orthophosphate + NADP+ <=> 4-Phospho-L-aspartate + NADPH + H+ (R02291, EC 1.2.1.11). Catalysed by aspartate-semialdehyde dehydrogenase: asd (SKP52_18155).
Step 3: L-Aspartate 4-semialdehyde => L-2,4-Diaminobutanoate. L-Glutamate + L-Aspartate 4-semialdehyde <=> 2-Oxoglutarate + L-2,4-Diaminobutanoate (R06977, EC 2.6.1.76). Catalysed by diaminobutyrate-2-oxoglutarate transaminase: ectB (SKP52_15795).
Step 4: L-2,4-Diaminobutanoate => N(gamma)-Acetyldiaminobutyrate. L-2,4-Diaminobutanoate + Acetyl-CoA <=> N(gamma)-Acetyldiaminobutyrate + CoA (R06978, EC 2.3.1.178). Catalysed by L-2,4-diaminobutyric acid acetyltransferase: SKP52_15790.
Step 5: N(gamma)-Acetyldiaminobutyrate => Ectoine. N(gamma)-Acetyldiaminobutyrate <=> H2O + Ectoine (R06979, EC 4.2.1.108). Catalysed by L-ectoine synthase: ectC (SKP52_15800).

Isoleucine biosynthesis, pyruvate => 2-oxobutanoate (module M00535, partly present)
Step 1: Pyruvate => (R)-2-Methylmalate. Reaction R07399. No gene is listed for this step.
Step 2: (R)-2-Methylmalate => 2-Methylmaleate. (R)-2-Methylmalate <=> 2-Methylmaleate + H2O (R03896, EC 4.2.1.35). Catalysed by 3-isopropylmalate/(R)-2-methylmalate dehydratase large subunit: leuC1, leuC2; 3-isopropylmalate/(R)-2-methylmalate dehydratase small subunit: leuD1, leuD2.
Step 3: 2-Methylmaleate => D-erythro-3-Methylmalate. 2-Methylmaleate + H2O <=> D-erythro-3-Methylmalate (R03898, EC 4.2.1.35). Catalysed by 3-isopropylmalate/(R)-2-methylmalate dehydratase large subunit: leuC1, leuC2; 3-isopropylmalate/(R)-2-methylmalate dehydratase small subunit: leuD1, leuD2.
Step 4: D-erythro-3-Methylmalate => 2-Oxobutanoate. 2-Oxobutanoate + CO2 + NADH + H+ <=> D-erythro-3-Methylmalate + NAD+ (R00994, EC 1.1.1.85). Catalysed by 3-isopropylmalate dehydrogenase: leuB.

Further reactions
- Links 2-Oxoglutarate + L-Phenylalanine and L-Glutamate + Phenylpyruvate. L-Phenylalanine + 2-Oxoglutarate <=> Phenylpyruvate + L-Glutamate (R00694, EC 2.6.1.1). Catalysed by aspartate aminotransferase: aatA (SKP52_17765).
- Links 2-Oxoglutarate + L-Tyrosine and L-Glutamate + 3-(4-Hydroxyphenyl)pyruvate. L-Tyrosine + 2-Oxoglutarate <=> 3-(4-Hydroxyphenyl)pyruvate + L-Glutamate (R00734, EC 2.6.1.1). Catalysed by aspartate aminotransferase: aatA.
- 2-Oxoglutarate => Succinyl-CoA. 2 Reduced ferredoxin + Succinyl-CoA + CO2 + 2 H+ <=> 2 Oxidized ferredoxin + 2-Oxoglutarate + CoA (R01197, EC 1.2.7.11, 1.2.7.3). Catalysed by 2-oxoglutarate/2-oxoacid ferredoxin oxidoreductase subunit alpha: korA (SKP52_10375); 2-oxoglutarate/2-oxoacid ferredoxin oxidoreductase subunit beta: korB (SKP52_10365).
- 2-Oxoglutarate => Succinyl-CoA. 2-Oxoglutarate + CoA + NAD+ <=> Succinyl-CoA + CO2 + NADH + H+ (R08549, EC 1.2.1.105). Catalysed by 2-oxoglutarate dehydrogenase E1 component: sucA (SKP52_03345); dihydrolipoyl dehydrogenase: lpd3 (SKP52_03360), lpd (SKP52_08840); 2-oxoglutarate dehydrogenase E2 component (dihydrolipoamide succinyltransferase): sucB (SKP52_03350).
- 2-Oxoadipate => Glutaryl-CoA. 2-Oxoadipate + CoA + NAD+ <=> Glutaryl-CoA + CO2 + NADH + H+ (R01933, EC 1.2.1.-). Catalysed by dihydrolipoyl dehydrogenase: lpd3, lpd; 2-oxoglutarate dehydrogenase E2 component (dihydrolipoamide succinyltransferase): sucB.
- Pyruvate => Acetyl-CoA. Pyruvate + CoA + NAD+ <=> Acetyl-CoA + CO2 + NADH + H+ (R00209, EC 1.2.1.104). Catalysed by pyruvate dehydrogenase E1 component subunit alpha: pdhA (SKP52_07195); pyruvate dehydrogenase E1 component subunit beta: pdhB (SKP52_07200); dihydrolipoyl dehydrogenase: lpd3, lpd; pyruvate dehydrogenase E2 component (dihydrolipoyllysine-residue acetyltransferase): SKP52_08850.
- Pyruvate => Acetyl-CoA. 2 Reduced ferredoxin + Acetyl-CoA + CO2 + 2 H+ <=> 2 Oxidized ferredoxin + Pyruvate + CoA (R01196, EC 1.2.7.11). Catalysed by 2-oxoglutarate/2-oxoacid ferredoxin oxidoreductase subunit alpha: korA; 2-oxoglutarate/2-oxoacid ferredoxin oxidoreductase subunit beta: korB.
- 3-Methyl-2-oxobutanoic acid => 2-Methylpropanoyl-CoA. 3-Methyl-2-oxobutanoic acid + CoA + NAD+ <=> 2-Methylpropanoyl-CoA + CO2 + NADH + H+ (R01210, EC 1.2.1.25). Catalysed by 2-oxoisovalerate dehydrogenase E1 component subunit alpha: bkdA1 (SKP52_08350); 2-oxoisovalerate dehydrogenase E1 component subunit beta: bkdA2 (SKP52_08355); dihydrolipoyl dehydrogenase: lpd3, lpd; 2-oxoisovalerate dehydrogenase E2 component (dihydrolipoyl transacylase): bkdB (SKP52_08360); 2-oxoisovalerate dehydrogenase E1 component: SKP52_21445.
- 2-Oxobutanoate <=> (S)-2-Aminobutanoate. (S)-2-Aminobutanoate + 2-Oxoglutarate <=> 2-Oxobutanoate + L-Glutamate (R10991, EC 2.6.1.42). Catalysed by branched-chain amino acid aminotransferase: ilvE.
- (S)-3-Methyl-2-oxopentanoic acid => (S)-2-Methylbutanoyl-CoA. (S)-3-Methyl-2-oxopentanoic acid + CoA + NAD+ <=> (S)-2-Methylbutanoyl-CoA + CO2 + NADH + H+ (R03171, EC 1.2.1.25). Catalysed by 2-oxoisovalerate dehydrogenase E1 component subunit alpha: bkdA1; 2-oxoisovalerate dehydrogenase E1 component subunit beta: bkdA2; dihydrolipoyl dehydrogenase: lpd3, lpd; 2-oxoisovalerate dehydrogenase E2 component (dihydrolipoyl transacylase): bkdB; 2-oxoisovalerate dehydrogenase E1 component: SKP52_21445.
- Oxaloacetate <=> L-Aspartate. L-Aspartate + 2-Oxoglutarate <=> Oxaloacetate + L-Glutamate (R00355, EC 2.6.1.1). Catalysed by aspartate aminotransferase: aatA.
- alpha-Isopropylmalate => (2R,3S)-3-Isopropylmalate. (2R,3S)-3-Isopropylmalate <=> alpha-Isopropylmalate (R10170, EC 4.2.1.33). Catalysed by 3-isopropylmalate/(R)-2-methylmalate dehydratase large subunit: leuC1, leuC2; 3-isopropylmalate/(R)-2-methylmalate dehydratase small subunit: leuD1, leuD2.
- (2R,3S)-3-Isopropylmalate => 4-Methyl-2-oxopentanoate. (2R,3S)-3-Isopropylmalate + NAD+ <=> 4-Methyl-2-oxopentanoate + CO2 + NADH + H+ (R10052, EC 1.1.1.85). Catalysed by 3-isopropylmalate dehydrogenase: leuB.
- 4-Methyl-2-oxopentanoate <=> L-Leucine. L-Leucine + 2-Oxoglutarate <=> 4-Methyl-2-oxopentanoate + L-Glutamate (R01090, EC 2.6.1.42). Catalysed by branched-chain amino acid aminotransferase: ilvE.
- 4-Methyl-2-oxopentanoate => 3-Methylbutanoyl-CoA. 4-Methyl-2-oxopentanoate + CoA + NAD+ <=> 3-Methylbutanoyl-CoA + CO2 + NADH + H+ (R01651, EC 1.2.1.25). Catalysed by 2-oxoisovalerate dehydrogenase E1 component subunit alpha: bkdA1; 2-oxoisovalerate dehydrogenase E1 component subunit beta: bkdA2; dihydrolipoyl dehydrogenase: lpd3, lpd; 2-oxoisovalerate dehydrogenase E2 component (dihydrolipoyl transacylase): bkdB; 2-oxoisovalerate dehydrogenase E1 component: SKP52_21445.
- 2-(2'-Methylthio)ethylmalic acid <=> 3-(2'-Methylthio)ethylmalic acid (R08620, EC 4.2.1.170). Catalysed by 3-isopropylmalate/(R)-2-methylmalate dehydratase large subunit: leuC1, leuC2.
- Links 2-Oxo-5-methylthiopentanoic acid and Homomethionine. 2-Oxo-5-methylthiopentanoic acid + L-Amino acid <=> Homomethionine + 2-Oxo acid (R08622, EC 2.6.1.-). Catalysed by branched-chain amino acid aminotransferase: ilvE.
- 2-(3'-Methylthio)propylmalic acid <=> 3-(3'-Methylthio)propylmalic acid (R08624, EC 4.2.1.170). Catalysed by 3-isopropylmalate/(R)-2-methylmalate dehydratase large subunit: leuC1, leuC2.
- Links 2-Oxo-6-methylthiohexanoic acid and Dihomomethionine. 2-Oxo-6-methylthiohexanoic acid + L-Amino acid <=> Dihomomethionine + 2-Oxo acid (R08626, EC 2.6.1.-). Catalysed by branched-chain amino acid aminotransferase: ilvE.
- 2-(4'-Methylthio)butylmalic acid <=> 3-(4'-Methylthio)butylmalic acid (R08628, EC 4.2.1.170). Catalysed by 3-isopropylmalate/(R)-2-methylmalate dehydratase large subunit: leuC1, leuC2.
- 2-(5'-Methylthio)pentylmalic acid <=> 3-(5'-Methylthio)pentylmalic acid (R08634, EC 4.2.1.170). Catalysed by 3-isopropylmalate/(R)-2-methylmalate dehydratase large subunit: leuC1, leuC2.
- 2-(6'-Methylthio)hexylmalic acid <=> 3-(6'-Methylthio)hexylmalic acid (R08641, EC 4.2.1.170). Catalysed by 3-isopropylmalate/(R)-2-methylmalate dehydratase large subunit: leuC1, leuC2.
- 2-(7'-Methylthio)heptylmalic acid <=> 3-(7'-Methylthio)heptylmalic acid (R08645, EC 4.2.1.170). Catalysed by 3-isopropylmalate/(R)-2-methylmalate dehydratase large subunit: leuC1, leuC2.

Modules complete in this genome
- Valine/isoleucine biosynthesis, pyruvate => valine / 2-oxobutanoate => isoleucine (M00019)
- Ornithine biosynthesis, glutamate => ornithine (M00028)
- Ectoine biosynthesis, aspartate => ectoine (M00033)
- Citrate cycle, first carbon oxidation, oxaloacetate => 2-oxoglutarate (M00010)
- Citrate cycle, second carbon oxidation, 2-oxoglutarate => oxaloacetate (M00011)
- Leucine biosynthesis, 2-oxoisovalerate => 2-oxoisocaproate (M00432)
- Pyruvate oxidation, pyruvate => acetyl-CoA (M00307)
